# De Novo Triacylglycerol Biosynthesis TG(14:1(9Z)/20:4(8Z,11Z,14Z,17Z)/22:2(13Z,16Z)) (SMP0021111, PW021986)

Organism: Homo sapiens
Category: Metabolic

## Description
A triglyceride (TG, triacylglycerol, TAG, or triacylglyceride) is an ester derived from glycerol and three fatty acids. Triglycerides are the main constituents of body fat in humans and other animals, as well as vegetable fat. They are also present in the blood to enable the bidirectional transference of adipose fat and blood glucose from the liver, and are a major component of human skin oils. (Wikipedia) De novo biosynthesis of triglycerides is also known as the phosphatidic acid pathway, and it is mainly associated with the liver and adipose tissue. All membrane-localized enzymes are coloured dark green in the image. First, dihydroxyacetone phosphate (or glycerone phosphate) from glycolysis is used by the cytosolic enzyme glycerol-3-phosphate dehydrogenase [NAD(+)] to synthesize sn-glycerol 3-phosphate. Second, the mitochondrial outer membrane enzyme glycerol-3-phosphate acyltransferase esterifies an acyl-group to the sn-1 position of sn-glycerol 3-phosphate to form 1-acyl-sn-glycerol 3-phosphate (lysophosphatidic acid or LPA). The next three steps are localized to the endoplasmic reticulum membrane. The enzyme 1-acyl-sn-glycerol-3-phosphate acyltransferase converts LPA into phosphatidic acid (1,2-diacyl-sn-glycerol 3-phosphate) by esterifying an acyl-group to the sn-2 position of the glycerol backbone. Next, magnesium-dependent phosphatidate phosphatase catalyzes the conversion of phosphatidic acid into diacylglycerol. Last, the enzyme diacylglycerol O-acyltransferase synthesizes triacylglycerol from diacylglycerol and a fatty acyl-CoA.

## Proteins
Glycerol-3-phosphate acyltransferase 1, mitochondrial (GPAM, Q9HCL2); Glycerol-3-phosphate dehydrogenase [NAD(+)], cytoplasmic (GPD1, P21695); 1-acyl-sn-glycerol-3-phosphate acyltransferase alpha (AGPAT1, Q99943); Diacylglycerol O-acyltransferase 1 (DGAT1, O75907); Phosphatidate phosphatase LPIN1 (LPIN1, Q14693)

## Metabolites
Coenzyme A; DG(14:1(9Z)/20:4(8Z,11Z,14Z,17Z)/0:0); Dihydroxyacetone phosphate; Docosadienoyl-CoA; Eicosatetraenoyl-CoA; Glycerol 3-phosphate; Hydrogen Ion; LPA(14:1(9Z)/0:0); Myristoleoyl-CoA; NAD; NADH; PA(14:1(9Z)/20:4(8Z,11Z,14Z,17Z)); Phosphate; TG(14:1(9Z)/20:4(8Z,11Z,14Z,17Z)/22:2(13Z,16Z)); Water

## Steps
1. NADH + Dihydroxyacetone phosphate + Hydrogen Ion => NAD + Glycerol 3-phosphate; enzyme: Glycerol-3-phosphate dehydrogenase [NAD(+)], cytoplasmic (GPD1)
2. Myristoleoyl-CoA + Glycerol 3-phosphate => Coenzyme A + LPA(14:1(9Z)/0:0); enzyme: Glycerol-3-phosphate acyltransferase 1, mitochondrial (GPAM)
3. LPA(14:1(9Z)/0:0) + Eicosatetraenoyl-CoA => Coenzyme A + PA(14:1(9Z)/20:4(8Z,11Z,14Z,17Z)); enzyme: 1-acyl-sn-glycerol-3-phosphate acyltransferase alpha (AGPAT1)
4. Water + PA(14:1(9Z)/20:4(8Z,11Z,14Z,17Z)) => DG(14:1(9Z)/20:4(8Z,11Z,14Z,17Z)/0:0) + Phosphate; enzyme: Phosphatidate phosphatase LPIN1 (LPIN1)
5. DG(14:1(9Z)/20:4(8Z,11Z,14Z,17Z)/0:0) + Docosadienoyl-CoA => Coenzyme A + TG(14:1(9Z)/20:4(8Z,11Z,14Z,17Z)/22:2(13Z,16Z)); enzyme: Diacylglycerol O-acyltransferase 1 (DGAT1)

## Linked pathways
Glycolysis via Dihydroxyacetone phosphate

## References
PMID 18238778, PMID 21873652, PMID 16214399, PMID 8944226, PMID 24549054, PMID 7772607, PMID 14702039, PMID 17974005